1033741.6 (emmamglass/ProbioticsAndWomensHealth): Monoterpenoid biosynthesis
Organism: Microvirga massiliensis
3 reactions and 1 gene.
The model file names no subsystems; reactions are grouped by the subsystem or pathway that their identifiers have in BiGG, VMH, KEGG or MetaCyc, so a group may be only a fragment of its pathway.

1. (-)-Limonene,NADPH:oxygen oxidoreductase (6-hydroxylating), EC 1.14.13.48
   NADPH + O2 + H+ + Limonene → (-)-trans-Carveol + H2O + NADP  (cytosol)
   Genes: ag:AAC25032

2. Carveol Dehydrogenase, EC 1.1.1.243
   NADP + (-)-trans-Carveol ⇌ Carvol + NADPH + H+  (cytosol)
   Genes: ag:AAC25032

3. (-)-Limonene,NADPH:oxygen oxidoreductase (7-hydroxylating), EC 1.14.13.49
   NADPH + O2 + H+ + Limonene → Perillyl alcohol + H2O + NADP  (cytosol)
   Genes: ag:AAC25032